filtered-Reactions.tbl (DriesClose/Validation-PaRMMoSaHN): adenine and adenosine salvage III
Organism: an organism or community that the file does not name
18 reactions and 6 genes.

- Phosphate + Adenosine ⇌ Adenine + Ribose 1-phosphate in the cytosol. Adenosine:phosphate alpha-D-ribosyltransferase (EC 2.4.2.1), encoded by EGBHEG_10585 or EGBHEG_10700 or EGBHEG_16100.
- PRPP + Adenine → PPi + H+ + AMP in the cytosol. AMP:diphosphate phospho-D-ribosyltransferase (EC 2.4.2.8), encoded by EGBHEG_21595 or EGBHEG_22605.
- Phosphate + Deoxyadenosine ⇌ Adenine + deoxyribose-1-phosphate in the cytosol. Deoxyadenosine:orthophosphate ribosyltransferase (EC 2.4.2.1), encoded by EGBHEG_10585 or EGBHEG_10700 or EGBHEG_16100.
- Phosphate + Deoxyguanosine ⇌ Guanine + deoxyribose-1-phosphate in the cytosol. Deoxyguanosine:orthophosphate ribosyltransferase (EC 2.4.2.1), encoded by EGBHEG_10585 or EGBHEG_10700 or EGBHEG_16100.
- PRPP + Guanine → PPi + H+ + GMP in the cytosol. GMP:diphosphate 5-phospho-alpha-D-ribosyltransferase (EC 2.4.2.22), encoded by EGBHEG_03315 or EGBHEG_21595 or EGBHEG_22605.
- Phosphate + Guanosine ⇌ Ribose 1-phosphate + Guanine in the cytosol. guanosine:phosphate alpha-D-ribosyltransferase (EC 2.4.2.1), encoded by EGBHEG_10585 or EGBHEG_10700 or EGBHEG_16100.
- Phosphate + Inosine ⇌ Ribose 1-phosphate + HYXN in the cytosol. inosine:phosphate alpha-D-ribosyltransferase (EC 2.4.2.1), encoded by EGBHEG_10585 or EGBHEG_10700 or EGBHEG_16100.
- PRPP + HYXN → PPi + H+ + IMP in the cytosol. IMP:diphosphate phospho-D-ribosyltransferase (EC 2.4.2.8), encoded by EGBHEG_22605.
- Phosphate + Deoxyinosine ⇌ HYXN + deoxyribose-1-phosphate in the cytosol. Deoxyinosine:orthophosphate ribosyltransferase (EC 2.4.2.1), encoded by EGBHEG_10585 or EGBHEG_10700 or EGBHEG_16100.
- Phosphate + Deoxyuridine ⇌ Uracil + deoxyribose-1-phosphate in the cytosol. deoxyuridine:orthophosphate 2-deoxy-D-ribosyltransferase (EC 2.4.2.1), encoded by EGBHEG_10585 or EGBHEG_10700 or EGBHEG_16100.
- Phosphate + Nebularine ⇌ Ribose 1-phosphate + Purine in the cytosol. purine-nucleoside:phosphate ribosyltransferase (EC 2.4.2.1), encoded by EGBHEG_10585 or EGBHEG_10700 or EGBHEG_16100.
- Phosphate + N-Ribosylnicotinamide → H+ + Ribose 1-phosphate + Nicotinamide in the cytosol. N-Ribosylnicotinamide:orthophosphate ribosyltransferase (EC 2.4.2.1), encoded by EGBHEG_10585 or EGBHEG_10700 or EGBHEG_16100.
- Phosphate + Nicotinate D-ribonucleoside → H+ + Ribose 1-phosphate + Niacin in the cytosol. Nicotinate D-ribonucleoside:orthophosphate ribosyltransferase (EC 2.4.2.1), encoded by EGBHEG_10585 or EGBHEG_10700 or EGBHEG_16100.
- Phosphate + Xanthosine → Ribose 1-phosphate + XAN in the cytosol. Xanthosine:orthophosphate ribosyltransferase (EC 2.4.2.1), encoded by EGBHEG_10585 or EGBHEG_10700 or EGBHEG_16100.
- PRPP + XAN → PPi + H+ + XMP in the cytosol. XMP:pyrophosphate phosphoribosyltransferase (EC 2.4.2.22), encoded by EGBHEG_03315 or EGBHEG_22605.
- PRPP + Mercaptopurine ⇌ PPi + 6-Thioinosine 5'-monophosphate in the cytosol. 6-thioinosine 5'-monophosphate:diphosphate phospho-D-ribosyltransferase (EC 2.4.2.8), encoded by EGBHEG_22605.
- PRPP + 6-Methylmercaptopurine → PPi + 6-Methylthioinosine-5'-monophosphate in the cytosol. 6-methylthiopurine 5'-monophosphate ribonucleotide:diphosphate phospho-D-ribosyltransferase (EC 2.4.2.8), encoded by EGBHEG_22605.
- PRPP + Thioguanine ⇌ PPi + 6-Thioguanosine monophosphate in the cytosol. 6-thioguanosine monophosphate:diphosphate phospho-D-ribosyltransferase (EC 2.4.2.8), encoded by EGBHEG_22605.